Pathway: Ascorbate and aldarate metabolism - Rhodovulum sp. MB263
KEGG pathway rhm00053
Organism: Rhodovulum sp. MB263 (Prokaryotes > Bacteria > Alphaproteobacteria > Rhodovulum)
Derived from the reference map by orthology, which does not show that the pathway is active here.
Class: Metabolism > Carbohydrate metabolism

UDP-GlcA/GalA biosynthesis, UDP-Glc => UDP-GlcA => UDP-GalA (module M00999, complete in this genome):
1) UDP-glucose => UDP-glucuronate. UDP-glucose + H2O + 2 NAD+ <=> UDP-glucuronate + 2 NADH + 2 H+ (R00286, EC 1.1.1.22). Catalysed by UDPglucose 6-dehydrogenase: B5V46_02845.
2) UDP-glucuronate <=> UDP-D-galacturonate (R01385, EC 5.1.3.6). Catalysed by UDP-glucuronate 4-epimerase: B5V46_11725.

Further reactions:
* D-Glucuronolactone <=> D-Glucarate. D-Glucuronolactone + NAD+ + 2 H2O <=> D-Glucarate + NADH + H+ (R02957, EC 1.2.1.3). Catalysed by aldehyde dehydrogenase (NAD+): B5V46_13900, B5V46_13955.
* 2,5-Dioxopentanoate <=> 2-Oxoglutarate. 2,5-Dioxopentanoate + NADP+ + H2O <=> 2-Oxoglutarate + NADPH + H+ (R00264, EC 1.2.1.3). Catalysed by aldehyde dehydrogenase (NAD+): B5V46_13900, B5V46_13955.
* 3-Dehydro-L-gulonate => 3-Dehydro-L-gulonate 6-phosphate. 3-Dehydro-L-gulonate + ATP <=> 3-Dehydro-L-gulonate 6-phosphate + ADP (R07127, EC 2.7.1.53). Catalysed by L-xylulokinase: B5V46_15475.

Modules complete in this genome:
* UDP-GlcA/GalA biosynthesis, UDP-Glc => UDP-GlcA => UDP-GalA (M00999)
